A KEGG organism pathway
Organism: Chlamydia pecorum E58 (Prokaryotes > Bacteria > Chlamydiota > Chlamydia) (part 3 of 3)
Derived from the reference map by orthology, which does not show that the pathway is active here.

## Further reactions
* 8-Amino-7-(carboxyamino)nonanoate <=> Dethiobiotin. 8-Amino-7-(carboxyamino)nonanoate + ATP <=> Dethiobiotin + ADP + Orthophosphate (R12934, EC 6.3.3.3). Catalysed by dethiobiotin synthetase: G5S_1100.
* N-Acetyl-alpha-D-galactosamine 1-phosphate <=> UDP-N-acetyl-D-galactosamine. UTP + N-Acetyl-alpha-D-galactosamine 1-phosphate <=> Diphosphate + UDP-N-acetyl-D-galactosamine (R10183, EC 2.7.7.83). Catalysed by UDP-N-acetylglucosamine/UDP-N-acetylgalactosamine diphosphorylase: G5S_0185.
* L-Arginine <=> Agmatine. L-Arginine <=> Agmatine + CO2 (R00566, EC 4.1.1.19). Catalysed by arginine decarboxylase: G5S_1111.
* Sulfite <=> Hydrogen sulfide. Hydrogen sulfide + 3 NADP+ + 3 H2O <=> Sulfite + 3 NADPH + 3 H+ (R00858, EC 1.8.1.2). Catalysed by sulfite reductase (NADPH) flavoprotein alpha-component: G5S_0517.
* Dihydrolipoylprotein <=> Lipoylprotein. Dihydrolipoylprotein + NAD+ <=> Lipoylprotein + NADH + H+ (R03815, EC 1.8.1.4). Catalysed by dihydrolipoyl dehydrogenase: lpdA.
* Phenylpyruvate <=> L-Phenylalanine. L-Phenylalanine + 2-Oxoglutarate <=> Phenylpyruvate + L-Glutamate (R00694, EC 2.6.1.1). Catalysed by aspartate aminotransferase: G5S_0303.
* Starch <=> D-Glucose 1-phosphate. Starch + Orthophosphate <=> Amylose + D-Glucose 1-phosphate (R02111, EC 2.4.1.1). Catalysed by glycogen phosphorylase: G5S_0829; 4-alpha-glucanotransferase: malQ (G5S_0808).
* D-Ribose 5-phosphate <=> 5-Phospho-alpha-D-ribose 1-diphosphate. ATP + D-Ribose 5-phosphate <=> AMP + 5-Phospho-alpha-D-ribose 1-diphosphate (R01049, EC 2.7.6.1). Catalysed by ribose-phosphate pyrophosphokinase: G5S_1081.
* 2-Oxoadipate <=> Glutaryl-CoA. 2-Oxoadipate + CoA + NAD+ <=> Glutaryl-CoA + CO2 + NADH + H+ (R01933, EC 1.2.1.-). Catalysed by dihydrolipoyl dehydrogenase: lpdA; 2-oxoglutarate dehydrogenase E2 component (dihydrolipoamide succinyltransferase): G5S_0542, sucB.
* Malonyl-[acyl-carrier protein] + Hexadecanoyl-[acp] <=> 3-Oxostearoyl-[acp]. Hexadecanoyl-[acp] + Malonyl-[acyl-carrier protein] <=> 3-Oxostearoyl-[acp] + Acyl-carrier protein + CO2 (R07762, EC 2.3.1.179). Catalysed by 3-oxoacyl-[acyl-carrier-protein] synthase II: G5S_0116.
* 3-Oxostearoyl-[acp] <=> (3R)-3-Hydroxyoctadecanoyl-[acyl-carrier protein]. 3-Oxostearoyl-[acp] + NADPH + H+ <=> (3R)-3-Hydroxyoctadecanoyl-[acyl-carrier protein] + NADP+ (R07763, EC 1.1.1.100). Catalysed by 3-oxoacyl-[acyl-carrier protein] reductase: fabG, G5S_1097.
* (3R)-3-Hydroxyoctadecanoyl-[acyl-carrier protein] <=> (2E)-Octadecenoyl-[acp]. (3R)-3-Hydroxyoctadecanoyl-[acyl-carrier protein] <=> (2E)-Octadecenoyl-[acp] + H2O (R07764, EC 2.3.1.-, 4.2.1.-). Catalysed by 3-hydroxyacyl-[acyl-carrier-protein] dehydratase: fabZ.
* (2E)-Octadecenoyl-[acp] <=> Octadecanoyl-[acyl-carrier protein]. (2E)-Octadecenoyl-[acp] + NADH + H+ <=> Octadecanoyl-[acyl-carrier protein] + NAD+ (R07765, EC 1.3.1.9). Catalysed by enoyl-[acyl-carrier protein] reductase I: G5S_0728.
* Octanoic acid <=> [Lipoyl-carrier protein E2]-N6-octanoyl-L-lysine. ATP + Octanoic acid + Lipoyl-carrier protein E2 <=> [Lipoyl-carrier protein E2]-N6-octanoyl-L-lysine + AMP + Diphosphate (R12429, EC 6.3.1.20). Catalysed by lipoate---protein ligase: G5S_0430, lplA (G5S_0695).
* CoA <=> Acyl-carrier protein. CoA + Apo-[acyl-carrier protein] <=> Adenosine 3',5'-bisphosphate + Acyl-carrier protein (R01625, EC 2.7.8.7). Catalysed by holo-[acyl-carrier protein] synthase: acpS (G5S_0822).
* (4R)-4-Hydroxy-2-oxoglutarate <=> L-erythro-4-Hydroxyglutamate. L-erythro-4-Hydroxyglutamate + 2-Oxoglutarate <=> (4R)-4-Hydroxy-2-oxoglutarate + L-Glutamate (R05052, EC 2.6.1.1). Catalysed by aspartate aminotransferase: G5S_0303.
* alpha-D-Ribose 1,2-cyclic phosphate 5-phosphate <=> D-Ribose 1,5-bisphosphate. alpha-D-Ribose 1,2-cyclic phosphate 5-phosphate + H2O <=> D-Ribose 1,5-bisphosphate (R10205, EC 3.1.4.55). Catalysed by phosphoribosyl 1,2-cyclic phosphate phosphodiesterase: phnP (G5S_0596).
* Pyruvate <=> Acetyl-CoA. Pyruvate + CoA + NAD+ <=> Acetyl-CoA + CO2 + NADH + H+ (R00209, EC 1.2.1.104). Catalysed by pyruvate dehydrogenase E1 component subunit alpha: pdhA (G5S_0832); pyruvate dehydrogenase E1 component subunit beta: G5S_0831; dihydrolipoyl dehydrogenase: lpdA; pyruvate dehydrogenase E2 component (dihydrolipoyllysine-residue acetyltransferase): G5S_0830.
* L-Cysteate <=> 3-Sulfopyruvate. L-Cysteate + 2-Oxoglutarate <=> 3-Sulfopyruvate + L-Glutamate (R02433, EC 2.6.1.1). Catalysed by aspartate aminotransferase: G5S_0303.
* D-Alanine <=> D-Alanyl-D-alanine. ATP + 2 D-Alanine <=> ADP + Orthophosphate + D-Alanyl-D-alanine (R01150, EC 6.3.2.4). Catalysed by D-alanine-D-alanine ligase: murC (G5S_0127).
* 3-Sulfinylpyruvate <=> 3-Sulfino-L-alanine. 3-Sulfino-L-alanine + 2-Oxoglutarate <=> 3-Sulfinylpyruvate + L-Glutamate (R02619, EC 2.6.1.1). Catalysed by aspartate aminotransferase: G5S_0303.
* L-Cysteine + [Enzyme]-cysteine <=> [Enzyme]-S-sulfanylcysteine. [Enzyme]-cysteine + L-Cysteine <=> [Enzyme]-S-sulfanylcysteine + L-Alanine (R07460, EC 2.8.1.7). Catalysed by cysteine desulfurase: G5S_0180, G5S_0743.
* Mercaptopyruvate <=> L-Cysteine. L-Cysteine + 2-Oxoglutarate <=> Mercaptopyruvate + Glutamate (R00896, EC 2.6.1.1). Catalysed by aspartate aminotransferase: G5S_0303.
* Phosphoenolpyruvate <=> Pyruvate. Nucleoside triphosphate + Pyruvate <=> NDP + Phosphoenolpyruvate (R02320, EC 2.7.1.40). Catalysed by pyruvate kinase: pyk.
* 2-Oxoglutarate <=> Succinyl-CoA. 2-Oxoglutarate + CoA + NAD+ <=> Succinyl-CoA + CO2 + NADH + H+ (R08549, EC 1.2.1.105). Catalysed by 2-oxoglutarate dehydrogenase E1 component: sucA; dihydrolipoyl dehydrogenase: lpdA; 2-oxoglutarate dehydrogenase E2 component (dihydrolipoamide succinyltransferase): G5S_0542, sucB.
* Itaconate <=> Itaconyl-CoA. ATP + Itaconate + CoA <=> ADP + Orthophosphate + Itaconyl-CoA (R02404, EC 6.2.1.5). Catalysed by succinyl-CoA synthetase alpha subunit: sucD; succinyl-CoA synthetase beta subunit: sucC.
* D-Fructose 6-phosphate <=> D-Fructose 1,6-bisphosphate. Diphosphate + D-Fructose 6-phosphate <=> Orthophosphate + D-Fructose 1,6-bisphosphate (R00764, EC 2.7.1.90). Catalysed by diphosphate-dependent phosphofructokinase: G5S_0985.
* GDP <=> GTP. GTP + Pyruvate <=> GDP + Phosphoenolpyruvate (R00430, EC 2.7.1.40). Catalysed by pyruvate kinase: pyk.
* Xanthosine 5'-phosphate <=> Xanthosine. Xanthosine 5'-phosphate + H2O <=> Xanthosine + Orthophosphate (R02719, EC 3.1.3.5). Catalysed by 5'/3'-nucleotidase: surE.
* dGTP <=> dGMP. dGTP + H2O <=> dGMP + Diphosphate (R01855, EC 3.6.1.-). Catalysed by XTP/dITP diphosphohydrolase: G5S_0267.
* Deoxyguanosine <=> dGMP. dGMP + H2O <=> Deoxyguanosine + Orthophosphate (R01968, EC 3.1.3.5). Catalysed by 5'/3'-nucleotidase: surE.
* Folinic acid <=> 5,10-Methenyltetrahydrofolate. ATP + Folinic acid + H+ <=> ADP + Orthophosphate + 5,10-Methenyltetrahydrofolate (R02301, EC 6.3.3.2). Catalysed by 5-formyltetrahydrofolate cyclo-ligase: G5S_0281.
* Tetrahydrofolate <=> 10-Formyltetrahydrofolate. L-Methionyl-tRNA + 10-Formyltetrahydrofolate <=> Tetrahydrofolate + N-Formylmethionyl-tRNA (R03940, EC 2.1.2.9). Catalysed by methionyl-tRNA formyltransferase: fmt (G5S_0396).
* AMP <=> Adenine. AMP + H2O <=> Adenine + D-Ribose 5-phosphate (R00182, EC 3.2.2.4). Catalysed by AMP nucleosidase: G5S_0139.
* Adenosine <=> Adenine. Adenosine + Orthophosphate <=> Adenine + alpha-D-Ribose 1-phosphate (R01561, EC 2.4.2.1). Catalysed by purine-nucleoside/S-methyl-5'-thioadenosine phosphorylase / adenosine deaminase: G5S_0763.
* dATP <=> dADP. dATP + Pyruvate <=> dADP + Phosphoenolpyruvate (R01138, EC 2.7.1.40). Catalysed by pyruvate kinase: pyk.
* dADP <=> dAMP. ATP + dAMP <=> ADP + dADP (R01547, EC 2.7.4.3). Catalysed by adenylate kinase: G5S_0019, G5S_0898.
* dAMP <=> Deoxyadenosine. dAMP + H2O <=> Deoxyadenosine + Orthophosphate (R02088, EC 3.1.3.5). Catalysed by 5'/3'-nucleotidase: surE.
* Dimethylallyl diphosphate <=> tRNA containing 6-isopentenyladenosine. Dimethylallyl diphosphate + tRNA adenine <=> Diphosphate + tRNA containing 6-isopentenyladenosine (R01122, EC 2.5.1.75). Catalysed by tRNA dimethylallyltransferase: miaA (G5S_0122).
* 3-Methyl-2-oxobutanoic acid <=> L-Valine. L-Valine + H2O + NAD+ <=> 3-Methyl-2-oxobutanoic acid + Ammonia + NADH + H+ (R01434, EC 1.4.1.9). Catalysed by leucine dehydrogenase: G5S_0113.
* 3-Methyl-2-oxobutanoic acid <=> [Dihydrolipoyllysine-residue (2-methylpropanoyl)transferase] S-(2-methylpropanoyl)dihydrolipoyllysine. 3-Methyl-2-oxobutanoic acid + Enzyme N6-(lipoyl)lysine <=> [Dihydrolipoyllysine-residue (2-methylpropanoyl)transferase] S-(2-methylpropanoyl)dihydrolipoyllysine + CO2 (R01701, EC 1.2.4.4). Catalysed by 2-oxoisovalerate dehydrogenase E1 component: G5S_0669.
* 2-Oxobutanoate <=> 2-(alpha-Hydroxypropyl)thiamine diphosphate. 2-Oxobutanoate + Thiamin diphosphate <=> 2-(alpha-Hydroxypropyl)thiamine diphosphate + CO2 (R10996, EC 1.2.4.4). Catalysed by 2-oxoisovalerate dehydrogenase E1 component: G5S_0669.
* 2-(alpha-Hydroxypropyl)thiamine diphosphate <=> Enzyme N6-(S-propyldihydrolipoyl)lysine. 2-(alpha-Hydroxypropyl)thiamine diphosphate + Enzyme N6-(lipoyl)lysine <=> Enzyme N6-(S-propyldihydrolipoyl)lysine + Thiamin diphosphate (R10997, EC 1.2.4.4). Catalysed by 2-oxoisovalerate dehydrogenase E1 component: G5S_0669.
* (S)-3-Methyl-2-oxopentanoic acid <=> L-Isoleucine. L-Isoleucine + NAD+ + H2O <=> (S)-3-Methyl-2-oxopentanoic acid + Ammonia + NADH + H+ (R02196, EC 1.4.1.9). Catalysed by leucine dehydrogenase: G5S_0113.
* (S)-3-Methyl-2-oxopentanoic acid <=> [Dihydrolipoyllysine-residue (2-methylpropanoyl)transferase] S-(2-methylbutanoyl)dihydrolipoyllysine. (S)-3-Methyl-2-oxopentanoic acid + Enzyme N6-(lipoyl)lysine <=> [Dihydrolipoyllysine-residue (2-methylpropanoyl)transferase] S-(2-methylbutanoyl)dihydrolipoyllysine + CO2 (R04225, EC 1.2.4.4). Catalysed by 2-oxoisovalerate dehydrogenase E1 component: G5S_0669.
* D-Fructose 1-phosphate <=> Glycerone phosphate. D-Fructose 1-phosphate <=> Glycerone phosphate + D-Glyceraldehyde (R02568, EC 4.1.2.13). Catalysed by fructose-bisphosphate aldolase, class I: G5S_0856.
* CTP <=> CMP. CTP + H2O <=> CMP + Diphosphate (R00515, EC 3.6.1.-). Catalysed by nucleoside triphosphate pyrophosphatase: maf (G5S_0658).
* CMP <=> Cytidine. CMP + H2O <=> Cytidine + Orthophosphate (R00511, EC 3.1.3.5). Catalysed by 5'/3'-nucleotidase: surE.
* CDP <=> CMP. ATP + CMP <=> ADP + CDP (R00512, EC 2.7.4.25). Catalysed by CMP/dCMP kinase: G5S_0492.
* dCTP <=> dUTP. dCTP + H2O <=> dUTP + Ammonia (R02325, EC 3.5.4.13). Catalysed by dCTP deaminase: dcd (G5S_0747).
* dUDP <=> dUMP. ATP + dUMP <=> ADP + dUDP (R02098, EC 2.7.4.9). Catalysed by dTMP kinase: tmk.
* L-Serine <=> 5,10-Methylenetetrahydromethanopterin. L-Serine + 5,6,7,8-Tetrahydromethanopterin <=> 5,10-Methylenetetrahydromethanopterin + Glycine + H2O (R09099, EC 2.1.2.1). Catalysed by glycine hydroxymethyltransferase: glyA.
* Uroporphyrinogen I <=> Coproporphyrinogen I. Uroporphyrinogen I <=> Coproporphyrinogen I + 4 CO2 (R04972, EC 4.1.1.37). Catalysed by uroporphyrinogen decarboxylase: G5S_0144.
* UMP <=> UTP. UTP + H2O <=> UMP + Diphosphate (R00662, EC 3.6.1.-). Catalysed by nucleoside triphosphate pyrophosphatase: maf.
* UMP <=> Uridine. UMP + H2O <=> Uridine + Orthophosphate (R00963, EC 3.1.3.5). Catalysed by 5'/3'-nucleotidase: surE.
* Thiamin diphosphate <=> Thiamin triphosphate. Thiamin diphosphate + ADP <=> Thiamin triphosphate + AMP (R11319, EC 2.7.4.3). Catalysed by adenylate kinase: G5S_0019, G5S_0898.
* 2-Polyprenyl-6-methoxy-1,4-benzoquinone <=> 2-Polyprenyl-3-methyl-6-methoxy-1,4-benzoquinone. 2-Polyprenyl-6-methoxy-1,4-benzoquinone + S-Adenosyl-L-methionine <=> 2-Polyprenyl-3-methyl-6-methoxy-1,4-benzoquinone + S-Adenosyl-L-homocysteine (R08774). Catalysed by demethylmenaquinone methyltransferase / 2-methoxy-6-polyprenyl-1,4-benzoquinol methylase: G5S_0556.
* Links Ubiquinol and Ubiquinone. 2 Ubiquinol + Oxygen + 4 H+ <=> 2 Ubiquinone + 2 H2O + 4 H+ (R11325, EC 7.1.1.7). Catalysed by cytochrome bd ubiquinol oxidase subunit I: cydA (G5S_1045); cytochrome bd ubiquinol oxidase subunit II: cydB (G5S_1044).
* meso-2,6-Diaminoheptanedioate <=> UDP-N-acetylmuramoyl-L-alanyl-gamma-D-glutamyl-meso-2,6-diaminopimelate. ATP + UDP-N-acetylmuramoyl-L-alanyl-D-glutamate + meso-2,6-Diaminoheptanedioate <=> ADP + Orthophosphate + UDP-N-acetylmuramoyl-L-alanyl-gamma-D-glutamyl-meso-2,6-diaminopimelate (R02788, EC 6.3.2.13). Catalysed by UDP-N-acetylmuramoyl-L-alanyl-D-glutamate--2,6-diaminopimelate ligase: G5S_0715.
* UDP-N-acetylmuramoyl-L-alanyl-gamma-D-glutamyl-meso-2,6-diaminopimelate <=> UDP-N-acetylmuramoyl-L-alanyl-D-glutamyl-6-carboxy-L-lysyl-D-alanyl-D-alanine. ATP + UDP-N-acetylmuramoyl-L-alanyl-gamma-D-glutamyl-meso-2,6-diaminopimelate + D-Alanyl-D-alanine <=> ADP + Orthophosphate + UDP-N-acetylmuramoyl-L-alanyl-D-glutamyl-6-carboxy-L-lysyl-D-alanyl-D-alanine (R04617, EC 6.3.2.10). Catalysed by UDP-N-acetylmuramoyl-tripeptide--D-alanyl-D-alanine ligase: murF (G5S_0133).
* UDP-N-acetylmuramoyl-L-alanyl-D-glutamyl-6-carboxy-L-lysyl-D-alanyl-D-alanine <=> Undecaprenyl-diphospho-N-acetylmuramoyl-L-alanyl-D-glutamyl-meso-2,6-diaminopimeloyl-D-alanyl-D-alanine. UDP-N-acetylmuramoyl-L-alanyl-D-glutamyl-6-carboxy-L-lysyl-D-alanyl-D-alanine + di-trans,poly-cis-Undecaprenyl phosphate <=> UMP + Undecaprenyl-diphospho-N-acetylmuramoyl-L-alanyl-D-glutamyl-meso-2,6-diaminopimeloyl-D-alanyl-D-alanine (R05630, EC 2.7.8.13). Catalysed by phospho-N-acetylmuramoyl-pentapeptide-transferase: mraY (G5S_0132).
* Undecaprenyl-diphospho-N-acetylmuramoyl-L-alanyl-D-glutamyl-meso-2,6-diaminopimeloyl-D-alanyl-D-alanine <=> Undecaprenyl-diphospho-N-acetylmuramoyl-(N-acetylglucosamine)-L-alanyl-D-glutamyl-meso-2,6-diaminopimeloyl-D-alanyl-D-alanine. Undecaprenyl-diphospho-N-acetylmuramoyl-L-alanyl-D-glutamyl-meso-2,6-diaminopimeloyl-D-alanyl-D-alanine + UDP-N-acetyl-alpha-D-glucosamine <=> Undecaprenyl-diphospho-N-acetylmuramoyl-(N-acetylglucosamine)-L-alanyl-D-glutamyl-meso-2,6-diaminopimeloyl-D-alanyl-D-alanine + UDP (R05032, EC 2.4.1.227). Catalysed by UDP-N-acetylglucosamine--N-acetylmuramyl-(pentapeptide) pyrophosphoryl-undecaprenol N-acetylglucosamine transferase: murG (G5S_0128).
* L-Formylkynurenine <=> Formylanthranilate. L-Formylkynurenine + H2O <=> Formylanthranilate + L-Alanine (R03936, EC 3.7.1.3). Catalysed by kynureninase: kynU.
* Anthranilate <=> L-Kynurenine. L-Kynurenine + H2O <=> Anthranilate + L-Alanine (R00987, EC 3.7.1.3). Catalysed by kynureninase: kynU.
* Nicotinate D-ribonucleotide <=> Nicotinate D-ribonucleoside. Nicotinate D-ribonucleotide + H2O <=> Nicotinate D-ribonucleoside + Orthophosphate (R03346, EC 3.1.3.5). Catalysed by 5'/3'-nucleotidase: surE.
* dGDP <=> dGTP. dGTP + Pyruvate <=> dGDP + Phosphoenolpyruvate (R01858, EC 2.7.1.40). Catalysed by pyruvate kinase: pyk.
* dGDP <=> dGMP. ATP + dGMP <=> ADP + dGDP (R02090, EC 2.7.4.8). Catalysed by guanylate kinase: gmk.
* dCDP <=> dCMP. ATP + dCMP <=> ADP + dCDP (R01665, EC 2.7.4.25). Catalysed by CMP/dCMP kinase: G5S_0492.
* 4-Methyl-2-oxopentanoate <=> L-Leucine. L-Leucine + H2O + NAD+ <=> 4-Methyl-2-oxopentanoate + Ammonia + NADH + H+ (R01088, EC 1.4.1.9). Catalysed by leucine dehydrogenase: G5S_0113.
* Links Enzyme N6-(lipoyl)lysine + 4-Methyl-2-oxopentanoate and [Dihydrolipoyllysine-residue (2-methylpropanoyl)transferase] S-(3-methylbutanoyl)dihydrolipoyllysine. 4-Methyl-2-oxopentanoate + Enzyme N6-(lipoyl)lysine <=> [Dihydrolipoyllysine-residue (2-methylpropanoyl)transferase] S-(3-methylbutanoyl)dihydrolipoyllysine + CO2 (R01702, EC 1.2.4.4). Catalysed by 2-oxoisovalerate dehydrogenase E1 component: G5S_0669.
* Indole <=> L-Tryptophan. L-Serine + Indole <=> L-Tryptophan + H2O (R00674, EC 4.2.1.20). Catalysed by tryptophan synthase alpha chain: trpA; tryptophan synthase beta chain: trpB.
* dTTP <=> dTMP. dTTP + H2O <=> dTMP + Diphosphate (R11323, EC 3.6.1.-). Catalysed by nucleoside triphosphate pyrophosphatase: maf.
* Thymidine <=> dTMP. dTMP + H2O <=> Thymidine + Orthophosphate (R01569, EC 3.1.3.5). Catalysed by 5'/3'-nucleotidase: surE.
* 7,8-Diaminononanoate <=> 8-Amino-7-(carboxyamino)nonanoate. 7,8-Diaminononanoate + CO2 <=> 8-Amino-7-(carboxyamino)nonanoate (R12933, EC 6.3.3.3). Catalysed by dethiobiotin synthetase: G5S_1100.
* Biotin <=> Biotinyl-5'-AMP. ATP + Biotin <=> Diphosphate + Biotinyl-5'-AMP (R01074, EC 6.3.4.15). Catalysed by BirA family transcriptional regulator, biotin operon repressor / biotin---[acetyl-CoA-carboxylase] ligase: bira (G5S_0175).
* Biotinyl-5'-AMP <=> Holo-[carboxylase]. Biotinyl-5'-AMP + Apo-[carboxylase] <=> AMP + Holo-[carboxylase] (R05145, EC 6.3.4.15). Catalysed by BirA family transcriptional regulator, biotin operon repressor / biotin---[acetyl-CoA-carboxylase] ligase: bira.
* Maltose <=> D-Glucose. Amylose + n D-Glucose <=> n Maltose (R05196, EC 2.4.1.25). Catalysed by 4-alpha-glucanotransferase: malQ.
* Reduced FMN <=> Prenylated FMNH2. Dimethylallyl phosphate + Reduced FMN <=> Prenylated FMNH2 + Orthophosphate (R11225, EC 2.5.1.129). Catalysed by flavin prenyltransferase: G5S_0876.
* D-Tagatose 6-phosphate <=> D-Tagatose 1,6-bisphosphate. D-Tagatose 6-phosphate + ATP <=> D-Tagatose 1,6-bisphosphate + ADP (R03236, EC 2.7.1.11). Catalysed by 6-phosphofructokinase 1: G5S_0983.
* D-Tagatose 6-phosphate <=> D-Tagatose 1,6-bisphosphate. CTP + D-Tagatose 6-phosphate <=> CDP + D-Tagatose 1,6-bisphosphate (R03237, EC 2.7.1.11). Catalysed by 6-phosphofructokinase 1: G5S_0983.
* D-Tagatose 6-phosphate <=> D-Tagatose 1,6-bisphosphate. UTP + D-Tagatose 6-phosphate <=> UDP + D-Tagatose 1,6-bisphosphate (R03238, EC 2.7.1.11). Catalysed by 6-phosphofructokinase 1: G5S_0983.
* D-Tagatose 6-phosphate <=> D-Tagatose 1,6-bisphosphate. ITP + D-Tagatose 6-phosphate <=> IDP + D-Tagatose 1,6-bisphosphate (R03239, EC 2.7.1.11). Catalysed by 6-phosphofructokinase 1: G5S_0983.
* 3'-Phosphoadenylyl sulfate <=> Adenylyl sulfate. 3'-Phosphoadenylyl sulfate + H2O <=> Adenylyl sulfate + Orthophosphate (R00508, EC 3.1.3.7). Catalysed by 3'(2'), 5'-bisphosphate nucleotidase: G5S_0112.
* sn-Glycerol 3-phosphate <=> Glycerone phosphate. sn-Glycerol 3-phosphate + NAD+ <=> Glycerone phosphate + NADH + H+ (R00842, EC 1.1.1.94). Catalysed by glycerol-3-phosphate dehydrogenase (NAD(P)+): G5S_0187.
* sn-Glycerol 3-phosphate <=> Glycerone phosphate. sn-Glycerol 3-phosphate + NADP+ <=> Glycerone phosphate + NADPH + H+ (R00844, EC 1.1.1.94). Catalysed by glycerol-3-phosphate dehydrogenase (NAD(P)+): G5S_0187.
* CDP-diacylglycerol <=> Phosphatidylglycerophosphate. CDP-diacylglycerol + sn-Glycerol 3-phosphate <=> CMP + Phosphatidylglycerophosphate (R01801, EC 2.7.8.5). Catalysed by CDP-diacylglycerol---glycerol-3-phosphate 3-phosphatidyltransferase: G5S_0090, G5S_0434.
* Cardiolipin <=> Phosphatidylglycerol. 2 Phosphatidylglycerol <=> Cardiolipin + Glycerol (R07390, EC 2.7.8.-). Catalysed by cardiolipin synthase A/B: G5S_0930.
* D-Glucose 6-phosphate <=> D-Fructose 6-phosphate (R00771, EC 5.3.1.9). Catalysed by glucose-6-phosphate isomerase: pgi.
* Cys-Gly <=> Glycine + L-Cysteine. Cys-Gly + H2O <=> L-Cysteine + Glycine (R00899, EC 3.4.11.1). Catalysed by leucyl aminopeptidase: lap (G5S_0753).
* R-S-Cysteinylglycine <=> S-Substituted L-cysteine. R-S-Cysteinylglycine + H2O <=> S-Substituted L-cysteine + Glycine (R04951, EC 3.4.11.1). Catalysed by leucyl aminopeptidase: lap.
* ITP <=> IMP. ITP + H2O <=> IMP + Diphosphate (R00720, EC 3.6.1.66). Catalysed by XTP/dITP diphosphohydrolase: G5S_0267.
* ITP <=> IDP. ATP + IDP <=> ADP + ITP (R00722, EC 2.7.4.6). Catalysed by nucleoside-diphosphate kinase: ndk.
* Acyl-[acyl-carrier protein] <=> trans-2,3-Dehydroacyl-[acyl-carrier protein]. Acyl-[acyl-carrier protein] + NADP+ <=> trans-2,3-Dehydroacyl-[acyl-carrier protein] + NADPH + H+ (R01404, EC 1.3.1.10). Catalysed by enoyl-[acyl-carrier protein] reductase I: G5S_0728.
* Deoxycytidine <=> dCMP. dCMP + H2O <=> Deoxycytidine + Orthophosphate (R01664, EC 3.1.3.5). Catalysed by 5'/3'-nucleotidase: surE.
* Nicotinamide-beta-riboside <=> Nicotinamide D-ribonucleotide. Nicotinamide D-ribonucleotide + H2O <=> Nicotinamide-beta-riboside + Orthophosphate (R02323, EC 3.1.3.5). Catalysed by 5'/3'-nucleotidase: surE.
* Deoxyuridine <=> dUMP. dUMP + H2O <=> Deoxyuridine + Orthophosphate (R02102, EC 3.1.3.5). Catalysed by 5'/3'-nucleotidase: surE.
* beta-D-Fructose 6-phosphate <=> alpha-D-Glucose 6-phosphate. alpha-D-Glucose 6-phosphate <=> beta-D-Fructose 6-phosphate (R02740, EC 5.3.1.9). Catalysed by glucose-6-phosphate isomerase: pgi.
* 3-Oxoacyl-[acyl-carrier protein] <=> (3R)-3-Hydroxyacyl-[acyl-carrier protein]. (3R)-3-Hydroxyacyl-[acyl-carrier protein] + NADP+ <=> 3-Oxoacyl-[acyl-carrier protein] + NADPH + H+ (R02767, EC 1.1.1.100). Catalysed by 3-oxoacyl-[acyl-carrier protein] reductase: fabG, G5S_1097.
* (3R)-3-Hydroxyacyl-[acyl-carrier protein] <=> trans-2,3-Dehydroacyl-[acyl-carrier protein]. (3R)-3-Hydroxyacyl-[acyl-carrier protein] <=> trans-2,3-Dehydroacyl-[acyl-carrier protein] + H2O (R10208, EC 4.2.1.59). Catalysed by 3-hydroxyacyl-[acyl-carrier-protein] dehydratase: fabZ.
* UDP-N-acetylmuramoyl-L-alanine <=> UDP-N-acetylmuramoyl-L-alanyl-D-glutamate. ATP + UDP-N-acetylmuramoyl-L-alanine + D-Glutamate <=> ADP + Orthophosphate + UDP-N-acetylmuramoyl-L-alanyl-D-glutamate (R02783, EC 6.3.2.9). Catalysed by UDP-N-acetylmuramoylalanine--D-glutamate ligase: murD (G5S_0131).
* UDP-N-acetylmuramoyl-L-alanyl-gamma-D-glutamyl-L-lysine <=> UDPMurNAc(oyl-L-Ala-D-gamma-Glu-L-Lys-D-Ala-D-Ala). ATP + UDP-N-acetylmuramoyl-L-alanyl-gamma-D-glutamyl-L-lysine + D-Alanyl-D-alanine <=> ADP + Orthophosphate + UDPMurNAc(oyl-L-Ala-D-gamma-Glu-L-Lys-D-Ala-D-Ala) (R04573, EC 6.3.2.10). Catalysed by UDP-N-acetylmuramoyl-tripeptide--D-alanyl-D-alanine ligase: murF.
* UDPMurNAc(oyl-L-Ala-D-gamma-Glu-L-Lys-D-Ala-D-Ala) <=> MurAc(oyl-L-Ala-D-gamma-Glu-L-Lys-D-Ala-D-Ala)-diphospho-undecaprenol. UDPMurNAc(oyl-L-Ala-D-gamma-Glu-L-Lys-D-Ala-D-Ala) + di-trans,poly-cis-Undecaprenyl phosphate <=> UMP + MurAc(oyl-L-Ala-D-gamma-Glu-L-Lys-D-Ala-D-Ala)-diphospho-undecaprenol (R05629, EC 2.7.8.13). Catalysed by phospho-N-acetylmuramoyl-pentapeptide-transferase: mraY.
* MurAc(oyl-L-Ala-D-gamma-Glu-L-Lys-D-Ala-D-Ala)-diphospho-undecaprenol <=> Undecaprenyl-diphospho-N-acetylmuramoyl-(N-acetylglucosamine)-L-alanyl-gamma-D-glutamyl-L-lysyl-D-alanyl-D-alanine. MurAc(oyl-L-Ala-D-gamma-Glu-L-Lys-D-Ala-D-Ala)-diphospho-undecaprenol + UDP-N-acetyl-alpha-D-glucosamine <=> Undecaprenyl-diphospho-N-acetylmuramoyl-(N-acetylglucosamine)-L-alanyl-gamma-D-glutamyl-L-lysyl-D-alanyl-D-alanine + UDP (R05662, EC 2.4.1.227). Catalysed by UDP-N-acetylglucosamine--N-acetylmuramyl-(pentapeptide) pyrophosphoryl-undecaprenol N-acetylglucosamine transferase: murG.
* XTP <=> Xanthosine 5'-phosphate. XTP + H2O <=> Xanthosine 5'-phosphate + Diphosphate (R02720, EC 3.6.1.66). Catalysed by XTP/dITP diphosphohydrolase: G5S_0267.
* UDP-N-acetylmuramoyl-L-alanine <=> UDP-N-acetylmuramate. ATP + UDP-N-acetylmuramate + L-Alanine <=> ADP + Orthophosphate + UDP-N-acetylmuramoyl-L-alanine (R03193, EC 6.3.2.8). Catalysed by UDP-N-acetylmuramate--alanine ligase: murC.
* 3'-AMP <=> Adenosine. 3'-AMP + H2O <=> Adenosine + Orthophosphate (R01562, EC 3.1.3.6). Catalysed by 5'/3'-nucleotidase: surE.
* 3'-UMP <=> Uridine. 3'-UMP + H2O <=> Uridine + Orthophosphate (R01877, EC 3.1.3.6). Catalysed by 5'/3'-nucleotidase: surE.
* L-Selenocysteine <=> L-Alanine + Hydrogen selenide. L-Selenocysteine + Reduced acceptor <=> Hydrogen selenide + L-Alanine + Acceptor (R03599, EC 4.4.1.16). Catalysed by cysteine desulfurase / selenocysteine lyase: G5S_0359.
* Glutaminyl-tRNA <=> L-Glutamyl-tRNA(Gln). Glutaminyl-tRNA + L-Glutamate + Orthophosphate + ADP <=> L-Glutamyl-tRNA(Gln) + L-Glutamine + ATP + H2O (R03905, EC 6.3.5.7). Catalysed by aspartyl-tRNA(Asn)/glutamyl-tRNA(Gln) amidotransferase subunit A: gatA (G5S_0628); aspartyl-tRNA(Asn)/glutamyl-tRNA(Gln) amidotransferase subunit B: gatB (G5S_0629); aspartyl-tRNA(Asn)/glutamyl-tRNA(Gln) amidotransferase subunit C: gatC (G5S_0627).
* 3'-CMP <=> Cytidine. 3'-CMP + H2O <=> Cytidine + Orthophosphate (R02370, EC 3.1.3.6). Catalysed by 5'/3'-nucleotidase: surE.
* L-Selenomethionine <=> Selenomethionyl-tRNA(Met). ATP + L-Selenomethionine + tRNA(Met) <=> AMP + Diphosphate + Selenomethionyl-tRNA(Met) (R04773, EC 6.1.1.10). Catalysed by methionyl-tRNA synthetase: metG (G5S_1024).
* Guanosine 3'-phosphate <=> Guanosine. Guanosine 3'-phosphate + H2O <=> Guanosine + Orthophosphate (R02148, EC 3.1.3.6). Catalysed by 5'/3'-nucleotidase: surE.
* (R)-Lipoate <=> Lipoyl-AMP. ATP + (R)-Lipoate <=> Diphosphate + Lipoyl-AMP (R07770, EC 6.3.1.20). Catalysed by lipoate---protein ligase: G5S_0430, lplA.
* (R)-Lipoate <=> Enzyme N6-(lipoyl)lysine. ATP + (R)-Lipoate + [Lipoyl-carrier protein]-L-lysine <=> Protein N6-(lipoyl)lysine + AMP + Diphosphate (R11143, EC 6.3.1.20). Catalysed by lipoate---protein ligase: G5S_0430, lplA.
* H. pylori KDO2-lipid IVA <=> Stearoyl-KDO2-lipid IVA. Octadecanoyl-[acyl-carrier protein] + H. pylori KDO2-lipid IVA <=> Stearoyl-KDO2-lipid IVA + Acyl-carrier protein (R12193, EC 2.3.1.-). Catalysed by Kdo2-lipid IVA lauroyltransferase/acyltransferase: G5S_1049.
* Acyl-[acyl-carrier protein] <=> Acyl phosphate. Acyl-[acyl-carrier protein] + Orthophosphate <=> Acyl phosphate + Acyl-carrier protein (R12240, EC 2.3.1.274). Catalysed by phosphate acyltransferase: plsX (G5S_0073).
* (R)-Lipoate <=> Lipoylprotein. ATP + (R)-Lipoate + Glycine cleavage system H <=> Lipoylprotein + AMP + Diphosphate (R12433, EC 6.3.1.20). Catalysed by lipoate---protein ligase: G5S_0430, lplA.
* Dihydrolipoate <=> Dihydrolipoyl-AMP. ATP + Dihydrolipoate <=> Dihydrolipoyl-AMP + Diphosphate (R12434). Catalysed by lipoate---protein ligase: G5S_0430, lplA.
* Acyl-[acyl-carrier protein] + Malonyl-[acyl-carrier protein] <=> 3-Oxoacyl-[acyl-carrier protein] + CO2 + Acyl-carrier protein (R02768, EC 2.3.1.179). Catalysed by 3-oxoacyl-[acyl-carrier-protein] synthase II: G5S_0116.

## Other genes on the map
* atpA (G5S_1059): V-type ATP synthase alpha chain [K02117; EC 7.1.2.2, 7.2.2.1]
* atpB (G5S_1058): V-type ATP synthase beta chain [K02118]
* G5S_1057: V-type ATPase, D subunit [K02120]
* G5S_1061: ATP synthase subunit [K02121]
* ntpI (G5S_1056): V-type ATP synthase subunit I [K02123]
* G5S_0714: probable penicillin-binding protein [K03587; EC 3.4.16.4]
* G5S_0373: D-alanyl-D-alanine carboxypeptidase [K07258; EC 3.4.16.4]

The pathway described above: Metabolic pathways - Chlamydia pecorum E58
KEGG pathway cpm01100

## Modules complete in this genome
* Shikimate pathway, phosphoenolpyruvate + erythrose-4P => chorismate (M00022)
* Guanine ribonucleotide biosynthesis, IMP => GDP,GTP (M00050)
* Pyrimidine ribonucleotide biosynthesis, UMP => UDP/UTP,CDP/CTP (M00052)
* Deoxyribonucleotide biosynthesis, ADP/GDP/CDP/UDP => dATP/dGTP/dCTP/dUTP (M00053)
* Citrate cycle, second carbon oxidation, 2-oxoglutarate => oxaloacetate (M00011)
* Glycolysis, core module involving three-carbon compounds (M00002)
* Pentose phosphate pathway (Pentose phosphate cycle) (M00004)
* PRPP biosynthesis, ribose-5P => PRPP (M00005)
* Pentose phosphate pathway, oxidative phase, glucose-6P => ribulose-5P (M00006)
* Pentose phosphate pathway, non-oxidative phase, fructose-6P => ribose-5P (M00007)
* Heme biosynthesis, plants and bacteria, glutamate => heme (M00121)
* Biotin biosynthesis, pimeloyl-ACP/CoA => biotin (M00123)
* Fatty acid biosynthesis, initiation (M00082)
* Fatty acid biosynthesis, elongation (M00083)
* Pyruvate oxidation, pyruvate => acetyl-CoA (M00307)
* Phosphatidylethanolamine (PE) biosynthesis, PA => PS => PE (M00093)
* Glycogen biosynthesis, glucose-1P => glycogen/starch (M00854)
* UDP-GlcNAc biosynthesis, prokaryotes, Fru-6P => UDP-GlcNAc (M00909)
* UDP-MurNAc biosynthesis, Fru-6P => UDP-MurNAc (M00995)
